One subsystem of iDR741 (mbglab/DR_3C_analysis), a genome-scale metabolic model of an organism or community that the file does not name: 12 reactions and 11 genes.
The model file names no subsystems; reactions are grouped by the subsystem or pathway that their identifiers have in BiGG, VMH, KEGG or MetaCyc, so a group may be only a fragment of its pathway.

reaction | equation | compartment | EC | gene rule | PMID
ATP:NAD+ 2'-phosphotransferase | ATP + NAD → NADP + ADP + H+ | cytosol | 2.7.1.23 | - | -
NAD+ phosphohydrolase | H2O + NAD → AMP + 2 H+ + Nicotinamide ribonucleotide | cytosol | 3.6.1.22, 3.6.1.9 | DR_RS06040 | -
Nicotinamide ribonucleotide phosphohydrolase | H2O + Nicotinamide ribonucleotide → Phosphate + N-Ribosylnicotinamide | cytosol | 3.1.3.5 | DR_RS02605 or DR_RS12330 | -
N-Ribosylnicotinamide:orthophosphate ribosyltransferase | Phosphate + N-Ribosylnicotinamide ⇌ H+ + Nicotinamide + Ribose 1-phosphate | cytosol | 2.4.2.1 | DR_RS11105 | -
nicotinamide-D-ribonucleotide:diphosphate phospho-alpha-D-ribosyltransferase | PPi + Nicotinamide ribonucleotide ⇌ PRPP + Nicotinamide | cytosol | 2.4.2.12 | DR_RS01530 | -
nicotinic acid mononucleotide pyrophosphorylase | H2O + ATP + PRPP + Niacin → ADP + Phosphate + PPi + H+ + Nicotinate ribonucleotide | cytosol | 6.3.4.21, 2.4.2.11 | DR_RS14955 | -
Nicotinate D-ribonucleotide phosphohydrolase | H2O + Nicotinate ribonucleotide → Phosphate + Nicotinate D-ribonucleoside | cytosol | 3.1.3.5 | DR_RS12330 or DR_RS02605 or DR_RS14525 | -
Nicotinate D-ribonucleoside:orthophosphate ribosyltransferase | Phosphate + Nicotinate D-ribonucleoside ⇌ H+ + Niacin + Ribose 1-phosphate | cytosol | 2.4.2.1 | DR_RS11105 | -
Nicotinate D-ribonucleotide:diphosphate phosphoribosyltransferase | PPi + Nicotinate ribonucleotide ⇌ PRPP + Niacin | cytosol | 2.4.2.11 | DR_RS14955 | -
Nicotinamide-D-ribonucleotide amidohydrolase | H2O + Nicotinamide ribonucleotide ⇌ NH3 + Nicotinate ribonucleotide | cytosol | 3.5.1.42 | DR_RS12020 | -
ATP:nicotinamide-nucleotide adenylyltransferase | ATP + Nicotinamide ribonucleotide → NAD + PPi | cytosol | 2.7.7.1, 2.7.7.18 | DR_RS14960 and DR_RS12485 | -
deamido-NAD+:ammonia ligase (AMP-forming) | ATP + NH3 + Deamido-NAD → NAD + PPi + AMP + 2 H+ | cytosol | 6.3.1.5, 6.3.5.1 | DR_RS14600 | -

Subsystem: Nicotinate and nicotinamide metabolism